Vitamin A metabolism in Homo sapiens
Subsystem of Generic genome-scale metabolic model of Homo sapiens (QuantitativeBiology/ai-hackathon-humangem), a genome-scale metabolic model of Homo sapiens. It holds 10 reactions and 7 genes.

1. Lecithin Retinol Acyltransferase, EC 2.3.1.135
   PC-LD pool + retinol → 2-lysolecithin pool + retinyl-ester  (cytosol)
   Genes: LRAT
   Evidence: PMID 14596594, 1503811, 15474300

2. Lecithin Retinol Acyltransferase (11-Cis), EC 1.14.14.1
   11-cis-retinol + PC-LD pool → 2-lysolecithin pool + retinyl-ester  (cytosol)
   Evidence: PMID 1503811

3. Lecithin Retinol Acyltransferase (9-Cis), EC 5.4.99.7
   9-cis-retinol + PC-LD pool → 2-lysolecithin pool + fatty acid 9-cis-retinol  (cytosol)
   Evidence: PMID 1503811

4. Retinol Dehydrogenase (9-Cis, NADPH), EC 1.1.1.105
   9-cis-retinol + NADP+ → 9-cis-retinal + H+ + NADPH  (cytosol)
   Genes: RDH11 or RDH8 or RDH12 or RDH13 or RDH14
   Evidence: PMID 12226107, 12372410, 12435598, 1503811, 15258582, 15322982

5. glutathione transferase (9-cis-retinal), EC 2.5.1.18
   9-cis-retinal + H+ + NADPH + O2 → 4-OH-retinal + H2O + NADP+  (cytosol)
   Evidence: PMID 9647871

6. glutathione transferase (11-cis-retinal), EC 2.5.1.18
   11-cis-retinal + H+ + NADPH + O2 → 4-OH-9-cis-retinal + H2O + NADP+  (cytosol)
   Evidence: PMID 9647871

7. Glucuronosyltransferase, EC 2.4.1.17
   UDP-glucuronate + Rac-5,6-Epoxy-Retinoate → rac-5,6-epoxy-retinoyl-beta-D-glucuronide + UDP  (cytosol)
   Genes: UGT1A1
   Evidence: PMID 10702251

8. prostaglandin-endoperoxide synthase (Vitamin A2), EC 1.14.99.1
   H2O + 2 NAD+ + Vitamin A2 ⇌ 3 H+ + 2 NADH + All-Trans-3,4-Didehydroretinoate  (cytosol)
   Evidence: PMID 9647871

9. catechol O-methyltransferase (13,14-Epoxy-Retinol), EC 2.1.1.6
   13,14-Epoxy-Retinol ⇌ 14-Hydroxy-4,14-Retro-Retinol  (cytosol)
   Evidence: PMID 9647871

10. 13,14-Epoxy-Retinol hydrolysis
   H2O + 13,14-Epoxy-Retinol ⇌ 13,14-Dihydroxy-Retinol  (cytosol)
   Evidence: PMID 7642543